MetaCyc:phytyl diphosphate biosynthesis in an organism or community that the file does not name
Subsystem of Model Exported from COBRA Toolbox (emilpaulitz/PCM), a genome-scale metabolic model of an organism or community that the file does not name. It holds 27 reactions and 9 genes.

- NADPH + 4 H+, proton + Geranylgeranyl_diphosphate -> NADP+ + Dihydrogeranylgeranyl diphosphate in the chloroplast. dihydrogeranylgeranyl-diphosphate:NADP+ oxidoreductase, encoded by ATTsu_0_1G12500. Imported from aragem model, gpr from Uniprot
- NADPH + H+, proton + Dihydrogeranylgeranyl diphosphate -> NADP+ + Tetrahydrogeranylgeranyl diphosphate in the chloroplast. tetrahydrogeranylgeranyl-diphosphate:NADP+ oxidoreductase, encoded by ATTsu_0_1G12500. Imported from aragem model, gpr from Uniprot
- NADPH + Tetrahydrogeranylgeranyl diphosphate -> NADP+ + 2 H+, proton + [PR010401] Phytyl_diphosphate in the chloroplast. phytyl-diphosphate:NADP+ oxidoreductase, encoded by ATTsu_0_1G12500. Imported from aragem model, gpr from Uniprot
- NADPH + 4 H+, proton + Geranylgeranyl_diphosphate -> NADP+ + Dihydrogeranylgeranyl diphosphate in the chloroplast. dihydrogeranylgeranyl-diphosphate:NADP+ oxidoreductase, encoded by ATTsu_0_1G24510. Imported from aragem model, gpr from Uniprot
- NADPH + H+, proton + Dihydrogeranylgeranyl diphosphate -> NADP+ + Tetrahydrogeranylgeranyl diphosphate in the chloroplast. tetrahydrogeranylgeranyl-diphosphate:NADP+ oxidoreductase, encoded by ATTsu_0_1G24510. Imported from aragem model, gpr from Uniprot
- NADPH + Tetrahydrogeranylgeranyl diphosphate -> NADP+ + 2 H+, proton + [PR010401] Phytyl_diphosphate in the chloroplast. phytyl-diphosphate:NADP+ oxidoreductase, encoded by ATTsu_0_1G24510. Imported from aragem model, gpr from Uniprot
- NADPH + 4 H+, proton + Geranylgeranyl_diphosphate -> NADP+ + Dihydrogeranylgeranyl diphosphate in the chloroplast. dihydrogeranylgeranyl-diphosphate:NADP+ oxidoreductase, encoded by ATTsu_0_1G31950. Imported from aragem model, gpr from Uniprot
- NADPH + H+, proton + Dihydrogeranylgeranyl diphosphate -> NADP+ + Tetrahydrogeranylgeranyl diphosphate in the chloroplast. tetrahydrogeranylgeranyl-diphosphate:NADP+ oxidoreductase, encoded by ATTsu_0_1G31950. Imported from aragem model, gpr from Uniprot
- NADPH + Tetrahydrogeranylgeranyl diphosphate -> NADP+ + 2 H+, proton + [PR010401] Phytyl_diphosphate in the chloroplast. phytyl-diphosphate:NADP+ oxidoreductase, encoded by ATTsu_0_1G31950. Imported from aragem model, gpr from Uniprot
- NADPH + 4 H+, proton + Geranylgeranyl_diphosphate -> NADP+ + Dihydrogeranylgeranyl diphosphate in the chloroplast. dihydrogeranylgeranyl-diphosphate:NADP+ oxidoreductase, encoded by ATTsu_0_1G66980. Imported from aragem model, gpr from Uniprot
- NADPH + H+, proton + Dihydrogeranylgeranyl diphosphate -> NADP+ + Tetrahydrogeranylgeranyl diphosphate in the chloroplast. tetrahydrogeranylgeranyl-diphosphate:NADP+ oxidoreductase, encoded by ATTsu_0_1G66980. Imported from aragem model, gpr from Uniprot
- NADPH + Tetrahydrogeranylgeranyl diphosphate -> NADP+ + 2 H+, proton + [PR010401] Phytyl_diphosphate in the chloroplast. phytyl-diphosphate:NADP+ oxidoreductase, encoded by ATTsu_0_1G66980. Imported from aragem model, gpr from Uniprot
- NADPH + 4 H+, proton + Geranylgeranyl_diphosphate -> NADP+ + Dihydrogeranylgeranyl diphosphate in the chloroplast. dihydrogeranylgeranyl-diphosphate:NADP+ oxidoreductase, encoded by ATTsu_0_2G13700. Imported from aragem model, gpr from Uniprot
- NADPH + H+, proton + Dihydrogeranylgeranyl diphosphate -> NADP+ + Tetrahydrogeranylgeranyl diphosphate in the chloroplast. tetrahydrogeranylgeranyl-diphosphate:NADP+ oxidoreductase, encoded by ATTsu_0_2G13700. Imported from aragem model, gpr from Uniprot
- NADPH + Tetrahydrogeranylgeranyl diphosphate -> NADP+ + 2 H+, proton + [PR010401] Phytyl_diphosphate in the chloroplast. phytyl-diphosphate:NADP+ oxidoreductase, encoded by ATTsu_0_2G13700. Imported from aragem model, gpr from Uniprot
- NADPH + 4 H+, proton + Geranylgeranyl_diphosphate -> NADP+ + Dihydrogeranylgeranyl diphosphate in the chloroplast. dihydrogeranylgeranyl-diphosphate:NADP+ oxidoreductase, encoded by ATTsu_0_3G27070. Imported from aragem model, gpr from Uniprot
- NADPH + H+, proton + Dihydrogeranylgeranyl diphosphate -> NADP+ + Tetrahydrogeranylgeranyl diphosphate in the chloroplast. tetrahydrogeranylgeranyl-diphosphate:NADP+ oxidoreductase, encoded by ATTsu_0_3G27070. Imported from aragem model, gpr from Uniprot
- NADPH + Tetrahydrogeranylgeranyl diphosphate -> NADP+ + 2 H+, proton + [PR010401] Phytyl_diphosphate in the chloroplast. phytyl-diphosphate:NADP+ oxidoreductase, encoded by ATTsu_0_3G27070. Imported from aragem model, gpr from Uniprot
- NADPH + 4 H+, proton + Geranylgeranyl_diphosphate -> NADP+ + Dihydrogeranylgeranyl diphosphate in the chloroplast. dihydrogeranylgeranyl-diphosphate:NADP+ oxidoreductase, encoded by ATTsu_0_4G34660. Imported from aragem model, gpr from Uniprot
- NADPH + H+, proton + Dihydrogeranylgeranyl diphosphate -> NADP+ + Tetrahydrogeranylgeranyl diphosphate in the chloroplast. tetrahydrogeranylgeranyl-diphosphate:NADP+ oxidoreductase, encoded by ATTsu_0_4G34660. Imported from aragem model, gpr from Uniprot
- NADPH + Tetrahydrogeranylgeranyl diphosphate -> NADP+ + 2 H+, proton + [PR010401] Phytyl_diphosphate in the chloroplast. phytyl-diphosphate:NADP+ oxidoreductase, encoded by ATTsu_0_4G34660. Imported from aragem model, gpr from Uniprot
- NADPH + 4 H+, proton + Geranylgeranyl_diphosphate -> NADP+ + Dihydrogeranylgeranyl diphosphate in the chloroplast. dihydrogeranylgeranyl-diphosphate:NADP+ oxidoreductase, encoded by ATTsu_0_5G26360. Imported from aragem model, gpr from Uniprot
- NADPH + H+, proton + Dihydrogeranylgeranyl diphosphate -> NADP+ + Tetrahydrogeranylgeranyl diphosphate in the chloroplast. tetrahydrogeranylgeranyl-diphosphate:NADP+ oxidoreductase, encoded by ATTsu_0_5G26360. Imported from aragem model, gpr from Uniprot
- NADPH + Tetrahydrogeranylgeranyl diphosphate -> NADP+ + 2 H+, proton + [PR010401] Phytyl_diphosphate in the chloroplast. phytyl-diphosphate:NADP+ oxidoreductase, encoded by ATTsu_0_5G26360. Imported from aragem model, gpr from Uniprot
- NADPH + 4 H+, proton + Geranylgeranyl_diphosphate -> NADP+ + Dihydrogeranylgeranyl diphosphate in the chloroplast. dihydrogeranylgeranyl-diphosphate:NADP+ oxidoreductase, encoded by ATTsu_0_5G53140. Imported from aragem model, gpr from Uniprot
- NADPH + H+, proton + Dihydrogeranylgeranyl diphosphate -> NADP+ + Tetrahydrogeranylgeranyl diphosphate in the chloroplast. tetrahydrogeranylgeranyl-diphosphate:NADP+ oxidoreductase, encoded by ATTsu_0_5G53140. Imported from aragem model, gpr from Uniprot
- NADPH + Tetrahydrogeranylgeranyl diphosphate -> NADP+ + 2 H+, proton + [PR010401] Phytyl_diphosphate in the chloroplast. phytyl-diphosphate:NADP+ oxidoreductase, encoded by ATTsu_0_5G53140. Imported from aragem model, gpr from Uniprot

Genes: ATTsu_0_1G12500, ATTsu_0_1G24510, ATTsu_0_1G31950, ATTsu_0_1G66980, ATTsu_0_2G13700, ATTsu_0_3G27070, ATTsu_0_4G34660, ATTsu_0_5G26360, ATTsu_0_5G53140